Organism: Arabidopsis thaliana
Cofactors: Magnesium
EC: 2.7.7.41

## Reactions catalysed
Cytidine triphosphate + 1,2-Diacyl-sn-glycerol 3-phosphate => Pyrophosphate + a CDP-diacylglycerol 
Cytidine triphosphate + PA(16:0/16:0) => Pyrophosphate + CDP-DG1(00:0/00:0)
Cytidine triphosphate + PA(16:0/16:0) => Pyrophosphate + CDP-DG(16:0/16:0)
Cytidine triphosphate + PA(16:0/18:0) => Pyrophosphate + CDP-DG(16:0/18:0)
Cytidine triphosphate + PA(16:0/18:1(9Z)) => Pyrophosphate + CDP-DG(16:0/18:1(9Z))
Cytidine triphosphate + PA(16:0/18:1(11Z)) => Pyrophosphate + CDP-DG(16:0/18:1(11Z))
Cytidine triphosphate + PA(16:0/18:2(9Z,12Z)) => Pyrophosphate + CDP-DG(16:0/18:2(9Z,12Z))
Cytidine triphosphate + PA(16:0/18:3(6Z,9Z,12Z)) => Pyrophosphate + CDP-DG(16:0/18:3(6Z,9Z,12Z))
Cytidine triphosphate + PA(16:0/18:3(9Z,12Z,15Z)) => Pyrophosphate + CDP-DG(16:0/18:3(9Z,12Z,15Z))
Cytidine triphosphate + PA(16:0/20:0) => Pyrophosphate + CDP-DG(16:0/20:0)
Cytidine triphosphate + PA(16:0/20:1(11Z)) => Pyrophosphate + CDP-DG(16:0/20:1(11Z))
Cytidine triphosphate + PA(16:0/20:1(13Z)) => Pyrophosphate + CDP-DG(16:0/20:1(13Z))
Cytidine triphosphate + PA(16:0/22:0) => Pyrophosphate + CDP-DG(16:0/22:0)
Cytidine triphosphate + PA(16:0/22:1(13Z)) => Pyrophosphate + CDP-DG(16:0/22:1(13Z))
Cytidine triphosphate + PA(18:0/18:0) => Pyrophosphate + CDP-DG(18:0/18:0)
Cytidine triphosphate + PA(18:0/18:1(9Z)) => Pyrophosphate + CDP-DG(18:0/18:1(9Z))
Cytidine triphosphate + PA(18:0/18:1(11Z)) => Pyrophosphate + CDP-DG(18:0/18:1(11Z))
Cytidine triphosphate + PA(18:0/18:2(9Z,12Z)) => Pyrophosphate + CDP-DG(18:0/18:2(9Z,12Z))
Cytidine triphosphate + PA(18:0/18:3(6Z,9Z,12Z)) => Pyrophosphate + CDP-DG(18:0/18:3(6Z,9Z,12Z))
Cytidine triphosphate + PA(18:0/18:3(9Z,12Z,15Z)) => Pyrophosphate + CDP-DG(18:0/18:3(9Z,12Z,15Z))
Cytidine triphosphate + PA(18:0/20:0) => Pyrophosphate + CDP-DG(18:0/20:0)
Cytidine triphosphate + PA(18:0/20:1(11Z)) => Pyrophosphate + CDP-DG(18:0/20:1(11Z))
Cytidine triphosphate + PA(18:0/20:1(13Z)) => Pyrophosphate + CDP-DG(18:0/20:1(13Z))
Cytidine triphosphate + PA(18:0/22:0) => Pyrophosphate + CDP-DG(18:0/22:0)
Cytidine triphosphate + PA(18:0/22:1(13Z)) => Pyrophosphate + CDP-DG(18:0/22:1(13Z))
Cytidine triphosphate + PA(18:1(9Z)/18:1(9Z)) => Pyrophosphate + CDP-DG(18:1(9Z)/18:1(9Z))
Cytidine triphosphate + PA(18:1(9Z)/18:1(11Z)) => Pyrophosphate + CDP-DG(18:1(9Z)/18:1(11Z))
Cytidine triphosphate + PA(18:1(9Z)/18:2(9Z,12Z)) => Pyrophosphate + CDP-DG(18:1(9Z)/18:2(9Z,12Z))
Cytidine triphosphate + PA(18:1(9Z)/18:3(6Z,9Z,12Z)) => Pyrophosphate + CDP-DG(18:1(9Z)/18:3(6Z,9Z,12Z))
Cytidine triphosphate + PA(18:1(9Z)/18:3(9Z,12Z,15Z)) => Pyrophosphate + CDP-DG(18:1(9Z)/18:3(9Z,12Z,15Z))
Cytidine triphosphate + PA(18:1(9Z)/20:0) => Pyrophosphate + CDP-DG(18:1(9Z)/20:0)
Cytidine triphosphate + PA(18:1(9Z)/20:1(11Z)) => Pyrophosphate + CDP-DG(18:1(9Z)/20:1(11Z))
Cytidine triphosphate + PA(18:1(9Z)/20:1(13Z)) => Pyrophosphate + CDP-DG(18:1(9Z)/20:1(13Z))
Cytidine triphosphate + PA(18:1(9Z)/22:0) => Pyrophosphate + CDP-DG(18:1(9Z)/22:0)
Cytidine triphosphate + PA(18:1(9Z)/22:1(13Z)) => Pyrophosphate + CDP-DG(18:1(9Z)/22:1(13Z))
Cytidine triphosphate + PA(18:1(11Z)/18:1(11Z)) => Pyrophosphate + CDP-DG(18:1(11Z)/18:1(11Z))
Cytidine triphosphate + PA(18:1(11Z)/18:2(9Z,12Z)) => Pyrophosphate + CDP-DG(18:1(11Z)/18:2(9Z,12Z))
Cytidine triphosphate + PA(18:1(11Z)/18:3(6Z,9Z,12Z)) => Pyrophosphate + CDP-DG(18:1(11Z)/18:3(6Z,9Z,12Z))
Cytidine triphosphate + PA(18:1(11Z)/18:3(9Z,12Z,15Z)) => Pyrophosphate + CDP-DG(18:1(11Z)/18:3(9Z,12Z,15Z))
Cytidine triphosphate + PA(18:1(11Z)/20:0) => Pyrophosphate + CDP-DG(18:1(11Z)/20:0)
Cytidine triphosphate + PA(18:1(11Z)/20:1(11Z)) => Pyrophosphate + CDP-DG(18:1(11Z)/20:1(11Z))
Cytidine triphosphate + PA(18:1(11Z)/20:1(13Z)) => Pyrophosphate + CDP-DG(18:1(11Z)/20:1(13Z))
Cytidine triphosphate + PA(18:1(11Z)/22:0) => Pyrophosphate + CDP-DG(18:1(11Z)/22:0)
Cytidine triphosphate + PA(18:1(11Z)/22:1(13Z)) => Pyrophosphate + CDP-DG(18:1(11Z)/22:1(13Z))
Cytidine triphosphate + PA(18:2(9Z,12Z)/18:2(9Z,12Z)) => Pyrophosphate + CDP-DG(18:2(9Z,12Z)/18:2(9Z,12Z))
Cytidine triphosphate + PA(18:2(9Z,12Z)/18:3(6Z,9Z,12Z)) => Pyrophosphate + CDP-DG(18:2(9Z,12Z)/18:3(6Z,9Z,12Z))
Cytidine triphosphate + PA(18:2(9Z,12Z)/18:3(9Z,12Z,15Z)) => Pyrophosphate + CDP-DG(18:2(9Z,12Z)/18:3(9Z,12Z,15Z))
Cytidine triphosphate + PA(18:2(9Z,12Z)/20:0) => Pyrophosphate + CDP-DG(18:2(9Z,12Z)/20:0)
Cytidine triphosphate + PA(18:2(9Z,12Z)/20:1(11Z)) => Pyrophosphate + CDP-DG(18:2(9Z,12Z)/20:1(11Z))
Cytidine triphosphate + PA(18:2(9Z,12Z)/20:1(13Z)) => Pyrophosphate + CDP-DG(18:2(9Z,12Z)/20:1(13Z))
Cytidine triphosphate + PA(18:2(9Z,12Z)/22:0) => Pyrophosphate + CDP-DG(18:2(9Z,12Z)/22:0)
Cytidine triphosphate + PA(18:2(9Z,12Z)/22:1(13Z)) => Pyrophosphate + CDP-DG(18:2(9Z,12Z)/22:1(13Z))
Cytidine triphosphate + PA(18:3(6Z,9Z,12Z)/18:3(6Z,9Z,12Z)) => Pyrophosphate + CDP-DG(18:3(6Z,9Z,12Z)/18:3(6Z,9Z,12Z))
Cytidine triphosphate + PA(18:3(6Z,9Z,12Z)/18:3(9Z,12Z,15Z)) => Pyrophosphate + CDP-DG(18:3(6Z,9Z,12Z)/18:3(9Z,12Z,15Z))
Cytidine triphosphate + PA(18:3(6Z,9Z,12Z)/20:0) => Pyrophosphate + CDP-DG(18:3(6Z,9Z,12Z)/20:0)
Cytidine triphosphate + PA(18:3(6Z,9Z,12Z)/20:1(11Z)) => Pyrophosphate + CDP-DG(18:3(6Z,9Z,12Z)/20:1(11Z))
Cytidine triphosphate + PA(18:3(6Z,9Z,12Z)/20:1(13Z)) => Pyrophosphate + CDP-DG(18:3(6Z,9Z,12Z)/20:1(13Z))
Cytidine triphosphate + PA(18:3(6Z,9Z,12Z)/22:0) => Pyrophosphate + CDP-DG(18:3(6Z,9Z,12Z)/22:0)
Cytidine triphosphate + PA(18:3(6Z,9Z,12Z)/22:1(13Z)) => Pyrophosphate + CDP-DG(18:3(6Z,9Z,12Z)/22:1(13Z))
Cytidine triphosphate + PA(18:3(9Z,12Z,15Z)/18:3(9Z,12Z,15Z)) => Pyrophosphate + CDP-DG(18:3(9Z,12Z,15Z)/18:3(9Z,12Z,15Z))
Cytidine triphosphate + PA(18:3(9Z,12Z,15Z)/20:0) => Pyrophosphate + CDP-DG(18:3(9Z,12Z,15Z)/20:0)
Cytidine triphosphate + PA(18:3(9Z,12Z,15Z)/20:1(11Z)) => Pyrophosphate + CDP-DG(18:3(9Z,12Z,15Z)/20:1(11Z))
Cytidine triphosphate + PA(18:3(9Z,12Z,15Z)/20:1(13Z)) => Pyrophosphate + CDP-DG(18:3(9Z,12Z,15Z)/20:1(13Z))
Cytidine triphosphate + PA(18:3(9Z,12Z,15Z)/22:0) => Pyrophosphate + CDP-DG(18:3(9Z,12Z,15Z)/22:0)
Cytidine triphosphate + PA(18:3(9Z,12Z,15Z)/22:1(13Z)) => Pyrophosphate + CDP-DG(18:3(9Z,12Z,15Z)/22:1(13Z))
Cytidine triphosphate + PA(20:0/20:0) => Pyrophosphate + CDP-DG(20:0/20:0)
Cytidine triphosphate + PA(20:0/20:1(11Z)) => Pyrophosphate + CDP-DG(20:0/20:1(11Z))
Cytidine triphosphate + PA(20:0/20:1(13Z)) => Pyrophosphate + CDP-DG(20:0/20:1(13Z))
Cytidine triphosphate + PA(20:0/22:0) => Pyrophosphate + CDP-DG(20:0/22:0)
Cytidine triphosphate + PA(20:0/22:1(13Z)) => Pyrophosphate + CDP-DG(20:0/22:1(13Z))
Cytidine triphosphate + PA(20:1(11Z)/20:1(11Z)) => Pyrophosphate + CDP-DG(20:1(11Z)/20:1(11Z))
Cytidine triphosphate + PA(20:1(11Z)/20:1(13Z)) => Pyrophosphate + CDP-DG(20:1(11Z)/20:1(13Z))
Cytidine triphosphate + PA(20:1(11Z)/22:0) => Pyrophosphate + CDP-DG(20:1(11Z)/22:0)
Cytidine triphosphate + PA(20:1(11Z)/22:1(13Z)) => Pyrophosphate + CDP-DG(20:1(11Z)/22:1(13Z))
Cytidine triphosphate + PA(20:1(13Z)/20:1(13Z)) => Pyrophosphate + CDP-DG(20:1(13Z)/20:1(13Z))
Cytidine triphosphate + PA(20:1(13Z)/22:0) => Pyrophosphate + CDP-DG(20:1(13Z)/22:0)
Cytidine triphosphate + PA(20:1(13Z)/22:1(13Z)) => Pyrophosphate + CDP-DG(20:1(13Z)/22:1(13Z))
Cytidine triphosphate + PA(22:0/22:0) => Pyrophosphate + CDP-DG(22:0/22:0)
Cytidine triphosphate + PA(22:0/22:1(13Z)) => Pyrophosphate + CDP-DG(22:0/22:1(13Z))
Cytidine triphosphate + PA(22:1(13Z)/22:1(13Z)) => Pyrophosphate + CDP-DG(22:1(13Z)/22:1(13Z))
Cytidine triphosphate + PA(14:0/14:0) => Pyrophosphate + CDP-DG1(00:0/00:0)

## Function
May be involved in the synthesis of minor phospholipids and in modulation of IP3-mediated signal transduction.

Enzyme or complex: Phosphatidate cytidylyltransferase 1 (CDS1, UniProt O04928)